One subsystem of B_thetaiotaomicron_VPI5482 (cumbof/muODE), a genome-scale metabolic model of an organism or community that the file does not name: 9 reactions and 2 genes.

1. ATP:thymidine 5'-phosphotransferase, EC 2.7.1.145, 2.7.1.21
   ATP + Thymidine => H+ + ADP + dTMP  (cytosol)
   Genes: NC_004663_1_2332

2. TMDSf, EC 2.1.1.45
   5-10-Methylenetetrahydrofolate + dUMP + FMNH2 <=> H+ + FMN + Tetrahydrofolate + dTMP  (cytosol)
   Genes: NC_004663_1_2103

3. Cytidine aminohydrolase, EC 3.5.4.5
   H+ + H2O + Cytidine => NH3 + Uridine  (cytosol)

4. Deoxycytidine aminohydrolase, EC 3.5.4.5
   H+ + H2O + Deoxycytidine => NH3 + Deoxyuridine  (cytosol)

5. ATP:deoxyuridine 5'-phosphotransferase, EC 2.7.1.145, 2.7.1.21
   ATP + Deoxyuridine => H+ + ADP + dUMP  (cytosol)
   Genes: NC_004663_1_2332

6. 5,10-Methylenetetrahydrofolate:dUMP C-methyltransferase, EC 2.1.1.45
   5-10-Methylenetetrahydrofolate + dUMP => Dihydrofolate + dTMP  (cytosol)
   Genes: NC_004663_1_2103

7. ATP:deoxynucleoside 5'-phosphotransferase, EC 2.7.1.145, 2.7.1.21
   ATP + Deoxynucleoside <=> ADP + Deoxynucleoside 5'-phosphate  (cytosol)
   Genes: NC_004663_1_2332

8. 5'-deoxy-5-fluorocytidine aminohydrolase, EC 3.5.4.5
   H+ + H2O + 5'-Deoxy-5-fluorocytidine => NH3 + Doxifluridine  (cytosol)

9. ATP:5-fluorodeoxyuridine 5'-phosphotransferase, EC 2.7.1.145, 2.7.1.21
   ATP + Floxuridine => ADP + 5-Fluorodeoxyuridine monophosphate  (cytosol)
   Genes: NC_004663_1_2332

Subsystem: pyrimidine deoxyribonucleosides salvage